Path2Models BMID000000142515: Methane metabolism
Organism: Hydrogenobacter thermophilus (strain DSM 6534 / IAM 12695 / TK-6)
22 reactions and 54 genes.
The model assigns no subsystems; reactions are grouped by the KEGG pathway of their KEGG reaction, so a group may be only a fragment of its pathway. Arrows are two-way because the pipeline did not curate directions.

- D-fructofuranose 1,6-bisphosphate(4-) ⇌ D-glyceraldehyde 3-phosphate + glycerone phosphate in the intracellular. D-fructose-1,6-bisphosphate D-glyceraldehyde-3-phosphate-lyase (glycerone-phosphate-forming) (EC 4.1.2.13), encoded by Hydth_0011 or Hydth_0338 or MetaCyc_GC72_256_MONOMER.
- H2O + D-fructofuranose 1,6-bisphosphate(4-) ⇌ beta-D-fructofuranose 6-phosphate(2-) + phosphate in the intracellular. D-Fructose-1,6-bisphosphate 1-phosphohydrolase (EC 3.1.3.11), encoded by Hydth_0338 or MetaCyc_GC72_440_MONOMER.
- H(+) + D-fructofuranose 1,6-bisphosphate(4-) + ADP ⇌ ATP + beta-D-fructofuranose 6-phosphate(2-) in the intracellular. ATP:D-fructose-6-phosphate 1-phosphotransferase (EC 2.7.1.11), encoded by Hydth_0338.
- acetyl phosphate(2-) + ADP ⇌ acetate + ATP in the intracellular. ATP:acetate phosphotransferase (EC 2.7.2.1, 2.7.2.15), encoded by Hydth_0626 or MetaCyc_GC72_1331_MONOMER.
- diphosphate(3-) + AMP + acetyl-CoA(4-) ⇌ CoA + acetate + ATP in the intracellular. Acetate:CoA ligase (AMP-forming) (EC 6.2.1.1), encoded by Hydth_0078.
- methanophenazine + coenzyme M + Coenzyme B ⇌ CoM-S-S-CoB(4-) + dihydromethanophenazine in the intracellular. Coenzyme B:coenzyme M:methanophenazine oxidoreductase (EC 1.8.98.1), encoded by Hydth_1860 or Hydth_1861 or Hydth_1863 or Hydth_1864 or Hydth_1865.
- formate + NADP(+) ⇌ CO(2) + NADPH in the intracellular. formate:NADP+ oxidoreductase (EC 1.2.1.2, 1.2.1.43), encoded by Hydth_0925 or Hydth_0926 or Hydth_0927 or Hydth_1665 or Hydth_1666 or Hydth_1667 or Hydth_1668.
- H(+) + CO(2) + reduced ferredoxin + acetyl-CoA(4-) ⇌ CoA + oxidized ferredoxin + pyruvate in the intracellular. pyruvate:ferredoxin 2-oxidoreductase (CoA-acetylating) (EC 1.2.7.-, 1.2.7.1), encoded by Hydth_1087 or Hydth_1088 or Hydth_1089 or Hydth_1090 or Hydth_1539 or Hydth_1540 or Hydth_1541 or Hydth_1201 or Hydth_1481 or Hydth_1482 or Hydth_1483 or Hydth_1484 or MetaCyc_GC72_1876_MONOMER or MetaCyc_GC72_1877_MONOMER or MetaCyc_GC72_1878_MONOMER or MetaCyc_GC72_1879_MONOMER or MetaCyc_GC72_1880_MONOMER.
- CO(2) + reduced ferredoxin ⇌ oxidized ferredoxin + H2O + carbon monoxide(1+) in the intracellular. carbon-monoxide,water:ferredoxin oxidoreductase (EC 1.2.7.4), encoded by Hydth_0384 or Hydth_0386.
- H(+) + acetyl-CoA(4-) + 5,6,7,8-tetrahydromethanopterin(3-) ⇌ CoA + 5-methyl-5,6,7,8-tetrahydromethanopterin + carbon monoxide(1+) in the intracellular. carbon monoxide dehydrogenase/acetyl-CoA synthase (CODH/ACS) (EC 1.2.7.4, 1.2.99.2, 2.1.1.245, 2.3.1.-, 2.3.1.169), encoded by Hydth_0384 or Hydth_0386.
- H2O + pyruvate + ATP ⇌ 2 H(+) + AMP + phosphoenolpyruvate + phosphate in the intracellular. ATP:pyruvate,water phosphotransferase (EC 2.7.9.2), encoded by Hydth_1630 or MetaCyc_GC72_1883_MONOMER.
- H2O + phosphoenolpyruvate ⇌ 2-phospho-D-glycerate in the intracellular. 2-phospho-D-glycerate hydro-lyase (phosphoenolpyruvate-forming) (EC 4.2.1.11), encoded by Hydth_0974 or MetaCyc_GC72_1484_MONOMER.
- 3-phospho-D-glycerate ⇌ 2-phospho-D-glycerate in the intracellular. 2-Phospho-D-glycerate 2,3-phosphomutase (EC 5.4.2.1, 5.4.2.4), encoded by Hydth_0104 or Hydth_0184 or Hydth_1844.
- formate + NAD(+) ⇌ NADH(2-) + CO(2) in the intracellular. Formate:NAD+ oxidoreductase (EC 1.2.1.2), encoded by Hydth_0925 or Hydth_0926 or Hydth_0927 or Hydth_1665 or Hydth_1666 or Hydth_1667 or Hydth_1668 or MetaCyc_GC72_1495_MONOMER or MetaCyc_GC72_1496_MONOMER or MetaCyc_GC72_1499_MONOMER or MetaCyc_GC72_1648_MONOMER.
- H(+) + NADH(2-) + oxaloacetate ⇌ NAD(+) + (S)-malate in the intracellular. (S)-malate:NAD+ oxidoreductase (EC 1.1.1.299, 1.1.1.37, 1.1.1.38), encoded by Hydth_0756.
- H(+) + NADH(2-) + 3-phospho-hydroxypyruvate ⇌ 3-phospho-D-glycerate + NAD(+) in the intracellular. 3-Phospho-D-glycerate:NAD+ 2-oxidoreductase (EC 1.1.1.95), encoded by Hydth_1848 or MetaCyc_GC72_2042_MONOMER.
- CoA + acetyl phosphate(2-) ⇌ acetyl-CoA(4-) + phosphate in the intracellular. acetyl-CoA:phosphate acetyltransferase (EC 2.3.1.8), no gene assigned.
- 2-oxoglutarate + O-phospho-L-serine ⇌ 3-phospho-hydroxypyruvate + L-glutamate in the intracellular. 3-Phosphoserine:2-oxoglutarate aminotransferase (EC 2.6.1.52), no gene assigned.
- H2O + O-phospho-L-serine ⇌ L-serine + phosphate in the intracellular. O-phospho-L-serine phosphohydrolase (EC 3.1.3.2, 3.1.3.26, 3.1.3.3, 3.1.3.8), no gene assigned.
- (6R)-5,10-methylenetetrahydrofolate + H2O + glycine ⇌ L-serine + (6S)-5,6,7,8-tetrahydrofolate in the intracellular. 5,10-Methylenetetrahydrofolate:glycine hydroxymethyltransferase (EC 2.1.2.1), encoded by Hydth_1815 or Hydth_0608.
- H2O + glycine + 5,10-methylenetetrahydromethanopterin(3-) ⇌ L-serine + 5,6,7,8-tetrahydromethanopterin(3-) in the intracellular. 5,10-methylenetetrahydromethanopterin:glycine hydroxymethyltransferase (EC 2.1.2.-, 2.1.2.1), encoded by Hydth_1815.
- L-serine + glyoxylate ⇌ glycine + 3-hydroxypyruvate in the intracellular. L-Serine:glyoxylate aminotransferase (EC 2.6.1.45), encoded by Hydth_1815.

Genes: Hydth_0011, Hydth_0338, MetaCyc_GC72_256_MONOMER, Hydth_0974, MetaCyc_GC72_1484_MONOMER, Hydth_0104, Hydth_0184, Hydth_1844, MetaCyc_GC72_440_MONOMER, Hydth_1087, Hydth_1088, Hydth_1089, Hydth_1090, Hydth_1539, Hydth_1540, Hydth_1541, Hydth_1201, Hydth_1481, Hydth_1482, Hydth_1483, Hydth_1484, MetaCyc_GC72_1876_MONOMER, MetaCyc_GC72_1877_MONOMER, MetaCyc_GC72_1878_MONOMER, MetaCyc_GC72_1879_MONOMER, MetaCyc_GC72_1880_MONOMER, Hydth_0078, Hydth_0756, Hydth_1848, MetaCyc_GC72_2042_MONOMER, Hydth_1815, Hydth_0608, Hydth_1630, MetaCyc_GC72_1883_MONOMER, Hydth_0626, MetaCyc_GC72_1331_MONOMER, Hydth_0925, Hydth_0926, Hydth_0927, Hydth_1665, Hydth_1666, Hydth_1667, Hydth_1668, MetaCyc_GC72_1495_MONOMER, MetaCyc_GC72_1496_MONOMER, MetaCyc_GC72_1499_MONOMER, MetaCyc_GC72_1648_MONOMER, Hydth_0384, Hydth_0386, Hydth_1860, Hydth_1861, Hydth_1863, Hydth_1864, Hydth_1865